1410621.0 (lanl/friendlyNets): Propanoate metabolism
Organism: Lachnospiraceae bacterium AD3010
5 reactions and 10 genes.
The model file names no subsystems; reactions are grouped by the subsystem or pathway that their identifiers have in BiGG, VMH, KEGG or MetaCyc, so a group may be only a fragment of its pathway.

reaction | equation | compartment | EC | gene rule | PMID
rxn00672_c0: (S)-methylmalonyl-CoA carboxy-lyase (propanoyl-CoA-forming) | H+ + D-methylmalonyl-CoA => CO2 + Propionyl-CoA | cytosol | 4.1.1.41, 4.1.1.94, 7.2.4.3 | MCX4269266.1 or MCX4269267.1 or MCX4269263.1 | -
rxn04794_c0: propanoyl-CoA:formate C-propanoyltransferase | CoA + 2-Oxobutyrate <=> Formate + Propionyl-CoA | cytosol | 2.3.1.-, 2.3.1.54 | MCX4268636.1 or MCX4269025.1 or MCX4268634.1 | -
rxn00670_c0: propanoyl-CoA:phosphate propanoyltransferase | Phosphate + Propionyl-CoA <=> Propionyl phosphate + CoA | cytosol | 2.3.1.-, 2.3.1.222, 2.3.1.8 | MCX4269515.1 | -
rxn00748_c0: glycerone-phosphate phosphate-lyase (methylglyoxal-forming) | Glycerone-phosphate => 2-Oxopropanal + Phosphate | cytosol | 4.2.3.3 | MCX4268215.1 | -
rxn01710_c0: Propane-1,3-diol:NAD+ 1-oxidoreductase | Propanal + NADH + H+ <=> Optal + NAD | cytosol | 1.1.1.1, 1.1.1.202 | MCX4268161.1 or MCX4268319.1 | -

Genes: MCX4269266.1, MCX4269267.1, MCX4269263.1, MCX4268636.1, MCX4269025.1, MCX4268634.1, MCX4268215.1, MCX4269515.1, MCX4268161.1, MCX4268319.1